# Metabolic pathways - Streptomyces fungicidicus (part 1 of 9)
KEGG pathway sfug01100
Organism: Streptomyces fungicidicus (Prokaryotes > Bacteria > Actinomycetota > Streptomyces)
Derived from the reference map by orthology, which does not show that the pathway is active here.
Only part of this genome's gene assignments is listed here.
Class: Pathway map

beta-Oxidation (module M00087, complete in this genome):
Step 1: Palmitoyl-CoA <=> trans-Hexadec-2-enoyl-CoA. Palmitoyl-CoA + FAD <=> trans-Hexadec-2-enoyl-CoA + FADH2 (R01279, EC 1.3.8.7, 1.3.8.8). Catalysed by acyl-CoA dehydrogenase: CNQ36_07145, CNQ36_25200; long-chain-acyl-CoA dehydrogenase: CNQ36_01155, CNQ36_12595.
Step 2: trans-Hexadec-2-enoyl-CoA <=> (S)-3-Hydroxyhexadecanoyl-CoA. (S)-3-Hydroxyhexadecanoyl-CoA <=> trans-Hexadec-2-enoyl-CoA + H2O (R04738, EC 4.2.1.17). Catalysed by enoyl-CoA hydratase: CNQ36_24895; 3-hydroxyacyl-CoA dehydrogenase / enoyl-CoA hydratase / 3-hydroxybutyryl-CoA epimerase: CNQ36_01145, CNQ36_30880.
Step 3: (S)-3-Hydroxyhexadecanoyl-CoA <=> 3-Oxopalmitoyl-CoA. (S)-3-Hydroxyhexadecanoyl-CoA + NAD+ <=> 3-Oxopalmitoyl-CoA + NADH + H+ (R04737, EC 1.1.1.35). Catalysed by 3-hydroxyacyl-CoA dehydrogenase / enoyl-CoA hydratase / 3-hydroxybutyryl-CoA epimerase: CNQ36_01145, CNQ36_30880.
Step 4: 3-Oxopalmitoyl-CoA <=> Tetradecanoyl-CoA + Acetyl-CoA. Tetradecanoyl-CoA + Acetyl-CoA <=> CoA + 3-Oxopalmitoyl-CoA (R03991, EC 2.3.1.16). Catalysed by acetyl-CoA acyltransferase: CNQ36_25505.
Step 5: Tetradecanoyl-CoA <=> trans-Tetradec-2-enoyl-CoA. Tetradecanoyl-CoA + FAD <=> trans-Tetradec-2-enoyl-CoA + FADH2 (R03990, EC 1.3.8.7, 1.3.8.8). Catalysed by acyl-CoA dehydrogenase: CNQ36_07145, CNQ36_25200; long-chain-acyl-CoA dehydrogenase: CNQ36_01155, CNQ36_12595.
Step 6: trans-Tetradec-2-enoyl-CoA <=> (S)-3-Hydroxytetradecanoyl-CoA. (S)-3-Hydroxytetradecanoyl-CoA <=> trans-Tetradec-2-enoyl-CoA + H2O (R04740, EC 4.2.1.17). Catalysed by enoyl-CoA hydratase: CNQ36_24895; 3-hydroxyacyl-CoA dehydrogenase / enoyl-CoA hydratase / 3-hydroxybutyryl-CoA epimerase: CNQ36_01145, CNQ36_30880.
Step 7: (S)-3-Hydroxytetradecanoyl-CoA <=> 3-Oxotetradecanoyl-CoA. (S)-3-Hydroxytetradecanoyl-CoA + NAD+ <=> 3-Oxotetradecanoyl-CoA + NADH (R04739, EC 1.1.1.35). Catalysed by 3-hydroxyacyl-CoA dehydrogenase / enoyl-CoA hydratase / 3-hydroxybutyryl-CoA epimerase: CNQ36_01145, CNQ36_30880.
Step 8: 3-Oxotetradecanoyl-CoA <=> Lauroyl-CoA + Acetyl-CoA. Lauroyl-CoA + Acetyl-CoA <=> CoA + 3-Oxotetradecanoyl-CoA (R03858, EC 2.3.1.16). Catalysed by acetyl-CoA acyltransferase: CNQ36_25505.
Step 9: Lauroyl-CoA <=> 2-trans-Dodecenoyl-CoA. Lauroyl-CoA + FAD <=> 2-trans-Dodecenoyl-CoA + FADH2 (R03857, EC 1.3.8.7, 1.3.8.8). Catalysed by acyl-CoA dehydrogenase: CNQ36_07145, CNQ36_25200; long-chain-acyl-CoA dehydrogenase: CNQ36_01155, CNQ36_12595.
Step 10: 2-trans-Dodecenoyl-CoA <=> (S)-3-Hydroxydodecanoyl-CoA. (S)-3-Hydroxydodecanoyl-CoA <=> 2-trans-Dodecenoyl-CoA + H2O (R04170, EC 4.2.1.17). Catalysed by enoyl-CoA hydratase: CNQ36_24895; 3-hydroxyacyl-CoA dehydrogenase / enoyl-CoA hydratase / 3-hydroxybutyryl-CoA epimerase: CNQ36_01145, CNQ36_30880.
Step 11: (S)-3-Hydroxydodecanoyl-CoA <=> 3-Oxododecanoyl-CoA. (S)-3-Hydroxydodecanoyl-CoA + NAD+ <=> 3-Oxododecanoyl-CoA + NADH + H+ (R04741, EC 1.1.1.35). Catalysed by 3-hydroxyacyl-CoA dehydrogenase / enoyl-CoA hydratase / 3-hydroxybutyryl-CoA epimerase: CNQ36_01145, CNQ36_30880.
Step 12: 3-Oxododecanoyl-CoA <=> Decanoyl-CoA + Acetyl-CoA. Decanoyl-CoA + Acetyl-CoA <=> CoA + 3-Oxododecanoyl-CoA (R04742, EC 2.3.1.16). Catalysed by acetyl-CoA acyltransferase: CNQ36_25505.
Step 13: Decanoyl-CoA <=> trans-Dec-2-enoyl-CoA. Decanoyl-CoA + FAD <=> trans-Dec-2-enoyl-CoA + FADH2 (R04754, EC 1.3.8.7, 1.3.8.8). Catalysed by acyl-CoA dehydrogenase: CNQ36_07145, CNQ36_25200; long-chain-acyl-CoA dehydrogenase: CNQ36_01155, CNQ36_12595.
Step 14: trans-Dec-2-enoyl-CoA <=> (S)-Hydroxydecanoyl-CoA. (S)-Hydroxydecanoyl-CoA <=> trans-Dec-2-enoyl-CoA + H2O (R04744, EC 4.2.1.17). Catalysed by enoyl-CoA hydratase: CNQ36_24895; 3-hydroxyacyl-CoA dehydrogenase / enoyl-CoA hydratase / 3-hydroxybutyryl-CoA epimerase: CNQ36_01145, CNQ36_30880.
Step 15: (S)-Hydroxydecanoyl-CoA <=> 3-Oxodecanoyl-CoA. Reaction R04743.
Step 16: 3-Oxodecanoyl-CoA <=> Octanoyl-CoA + Acetyl-CoA. Octanoyl-CoA + Acetyl-CoA <=> CoA + 3-Oxodecanoyl-CoA (R03778, EC 2.3.1.16). Catalysed by acetyl-CoA acyltransferase: CNQ36_25505.
Step 17: Octanoyl-CoA <=> trans-Oct-2-enoyl-CoA. Octanoyl-CoA + FAD <=> trans-Oct-2-enoyl-CoA + FADH2 (R03777, EC 1.3.8.7, 1.3.8.8). Catalysed by acyl-CoA dehydrogenase: CNQ36_07145, CNQ36_25200; long-chain-acyl-CoA dehydrogenase: CNQ36_01155, CNQ36_12595.
Step 18: trans-Oct-2-enoyl-CoA <=> (S)-3-Hydroxyoctanoyl-CoA. (S)-3-Hydroxyoctanoyl-CoA <=> trans-Oct-2-enoyl-CoA + H2O (R04746, EC 4.2.1.17). Catalysed by enoyl-CoA hydratase: CNQ36_24895; 3-hydroxyacyl-CoA dehydrogenase / enoyl-CoA hydratase / 3-hydroxybutyryl-CoA epimerase: CNQ36_01145, CNQ36_30880.
Step 19: (S)-3-Hydroxyoctanoyl-CoA <=> 3-Oxooctanoyl-CoA. (S)-3-Hydroxyoctanoyl-CoA + NAD+ <=> 3-Oxooctanoyl-CoA + NADH + H+ (R04745, EC 1.1.1.35). Catalysed by 3-hydroxyacyl-CoA dehydrogenase / enoyl-CoA hydratase / 3-hydroxybutyryl-CoA epimerase: CNQ36_01145, CNQ36_30880.
Step 20: 3-Oxooctanoyl-CoA <=> Hexanoyl-CoA + Acetyl-CoA. Hexanoyl-CoA + Acetyl-CoA <=> CoA + 3-Oxooctanoyl-CoA (R04747, EC 2.3.1.16). Catalysed by acetyl-CoA acyltransferase: CNQ36_25505.
Step 21: Hexanoyl-CoA <=> trans-Hex-2-enoyl-CoA. Hexanoyl-CoA + FAD <=> trans-Hex-2-enoyl-CoA + FADH2 (R04751, EC 1.3.8.1, 1.3.8.7, 1.3.8.8). Catalysed by butyryl-CoA dehydrogenase: CNQ36_07195; acyl-CoA dehydrogenase: CNQ36_07145, CNQ36_25200; long-chain-acyl-CoA dehydrogenase: CNQ36_01155, CNQ36_12595.
Step 22: trans-Hex-2-enoyl-CoA <=> (S)-Hydroxyhexanoyl-CoA. (S)-Hydroxyhexanoyl-CoA <=> trans-Hex-2-enoyl-CoA + H2O (R04749, EC 4.2.1.17). Catalysed by enoyl-CoA hydratase: CNQ36_24895; 3-hydroxyacyl-CoA dehydrogenase / enoyl-CoA hydratase / 3-hydroxybutyryl-CoA epimerase: CNQ36_01145, CNQ36_30880.
Step 23: (S)-Hydroxyhexanoyl-CoA <=> 3-Oxohexanoyl-CoA. (S)-Hydroxyhexanoyl-CoA + NAD+ <=> 3-Oxohexanoyl-CoA + NADH + H+ (R04748, EC 1.1.1.35). Catalysed by 3-hydroxyacyl-CoA dehydrogenase / enoyl-CoA hydratase / 3-hydroxybutyryl-CoA epimerase: CNQ36_01145, CNQ36_30880.
Step 24: 3-Oxohexanoyl-CoA <=> Butanoyl-CoA + Acetyl-CoA. Acetyl-CoA + Butanoyl-CoA <=> CoA + 3-Oxohexanoyl-CoA (R01177, EC 2.3.1.16, 2.3.1.9). Catalysed by acetyl-CoA C-acetyltransferase: CNQ36_01150, CNQ36_14075, CNQ36_20225, CNQ36_24605, CNQ36_29535, CNQ36_30875; acetyl-CoA acyltransferase: CNQ36_25505.
Step 25: Butanoyl-CoA <=> Crotonoyl-CoA. Butanoyl-CoA + FAD <=> FADH2 + Crotonoyl-CoA (R01175, EC 1.3.8.1, 1.3.8.7). Catalysed by butyryl-CoA dehydrogenase: CNQ36_07195; acyl-CoA dehydrogenase: CNQ36_07145, CNQ36_25200.
Step 26: Crotonoyl-CoA <=> (S)-3-Hydroxybutanoyl-CoA. (S)-3-Hydroxybutanoyl-CoA <=> Crotonoyl-CoA + H2O (R03026, EC 4.2.1.150, 4.2.1.17). Catalysed by enoyl-CoA hydratase: CNQ36_24895; short-chain-enoyl-CoA hydratase: CNQ36_00875; 3-hydroxyacyl-CoA dehydrogenase / enoyl-CoA hydratase / 3-hydroxybutyryl-CoA epimerase: CNQ36_01145, CNQ36_30880.
Step 27: (S)-3-Hydroxybutanoyl-CoA <=> Acetoacetyl-CoA. (S)-3-Hydroxybutanoyl-CoA + NAD+ <=> Acetoacetyl-CoA + NADH + H+ (R01975, EC 1.1.1.35). Catalysed by 3-hydroxyacyl-CoA dehydrogenase / enoyl-CoA hydratase / 3-hydroxybutyryl-CoA epimerase: CNQ36_01145, CNQ36_30880.
Step 28: Acetoacetyl-CoA <=> Acetyl-CoA. 2 Acetyl-CoA <=> CoA + Acetoacetyl-CoA (R00238, EC 2.3.1.16, 2.3.1.9). Catalysed by acetyl-CoA C-acetyltransferase: CNQ36_01150, CNQ36_14075, CNQ36_20225, CNQ36_24605, CNQ36_29535, CNQ36_30875; acetyl-CoA acyltransferase: CNQ36_25505.

Citrate cycle (TCA cycle, Krebs cycle) (module M00009, complete in this genome):
Step 1: Acetyl-CoA + Oxaloacetate <=> Citrate. Citrate + CoA <=> Acetyl-CoA + H2O + Oxaloacetate (R00351, EC 2.3.3.1). Catalysed by citrate synthase: CNQ36_12410, CNQ36_15200.
Step 2: Citrate <=> Isocitrate. Citrate <=> cis-Aconitate + H2O (R01325, EC 4.2.1.3). Catalysed by aconitate hydratase: acnA (CNQ36_25395). Then: Isocitrate <=> cis-Aconitate + H2O (R01900, EC 4.2.1.3). Catalysed by aconitate hydratase: acnA. Alternatively: Citrate <=> Isocitrate (R01324, EC 4.2.1.3). Catalysed by aconitate hydratase: acnA.
Step 3: Isocitrate <=> 2-Oxoglutarate. Isocitrate + NADP+ <=> Oxalosuccinate + NADPH + H+ (R01899, EC 1.1.1.42). Catalysed by isocitrate dehydrogenase: CNQ36_03675. Then: Oxalosuccinate <=> 2-Oxoglutarate + CO2 (R00268, EC 1.1.1.42). Catalysed by isocitrate dehydrogenase: CNQ36_03675. Alternatively: Isocitrate + NADP+ <=> 2-Oxoglutarate + CO2 + NADPH + H+ (R00267, EC 1.1.1.42). Catalysed by isocitrate dehydrogenase: CNQ36_03675.
Step 4: 2-Oxoglutarate + Enzyme N6-(lipoyl)lysine => [Dihydrolipoyllysine-residue succinyltransferase] S-succinyldihydrolipoyllysine. 2-Oxoglutarate + Thiamin diphosphate <=> 3-Carboxy-1-hydroxypropyl-ThPP + CO2 (R00621, EC 1.2.4.2). Catalysed by multifunctional 2-oxoglutarate metabolism enzyme: CNQ36_23935. Then: 3-Carboxy-1-hydroxypropyl-ThPP + Enzyme N6-(lipoyl)lysine <=> [Dihydrolipoyllysine-residue succinyltransferase] S-succinyldihydrolipoyllysine + Thiamin diphosphate (R03316, EC 1.2.4.2). Catalysed by multifunctional 2-oxoglutarate metabolism enzyme: CNQ36_23935. Alternatively: 2-Oxoglutarate + Enzyme N6-(lipoyl)lysine <=> [Dihydrolipoyllysine-residue succinyltransferase] S-succinyldihydrolipoyllysine + CO2 (R01700, EC 1.2.4.2). Catalysed by multifunctional 2-oxoglutarate metabolism enzyme: CNQ36_23935.
Step 5: [Dihydrolipoyllysine-residue succinyltransferase] S-succinyldihydrolipoyllysine => Succinyl-CoA + Enzyme N6-(dihydrolipoyl)lysine. Succinyl-CoA + Enzyme N6-(dihydrolipoyl)lysine <=> CoA + [Dihydrolipoyllysine-residue succinyltransferase] S-succinyldihydrolipoyllysine (R02570, EC 2.3.1.61). Catalysed by multifunctional 2-oxoglutarate metabolism enzyme: CNQ36_23935.
Step 6: Enzyme N6-(dihydrolipoyl)lysine <=> Enzyme N6-(lipoyl)lysine. Enzyme N6-(dihydrolipoyl)lysine + NAD+ <=> Enzyme N6-(lipoyl)lysine + NADH + H+ (R07618, EC 1.8.1.4). Catalysed by dihydrolipoyl dehydrogenase: lpdA (CNQ36_09725).
- Alternative to steps 4-5: 2-Oxoglutarate <=> Succinyl-CoA. 2 Reduced ferredoxin + Succinyl-CoA + CO2 + 2 H+ <=> 2 Oxidized ferredoxin + 2-Oxoglutarate + CoA (R01197, EC 1.2.7.11, 1.2.7.3). Catalysed by 2-oxoglutarate/2-oxoacid ferredoxin oxidoreductase subunit alpha: CNQ36_20665, CNQ36_29730; 2-oxoglutarate/2-oxoacid ferredoxin oxidoreductase subunit beta: CNQ36_20660, CNQ36_29725.
Step 7: Succinyl-CoA <=> Succinate. ATP + Succinate + CoA <=> ADP + Orthophosphate + Succinyl-CoA (R00405, EC 6.2.1.5). Catalysed by succinyl-CoA synthetase alpha subunit: CNQ36_21680, CNQ36_27665, CNQ36_30185; succinyl-CoA synthetase beta subunit: CNQ36_21675, CNQ36_27660, CNQ36_30180.
Step 8: Succinate <=> Fumarate. Quinone + Succinate <=> Hydroquinone + Fumarate (R02164, EC 1.3.5.1). Catalysed by succinate dehydrogenase flavoprotein subunit: sdhA (CNQ36_03200), CNQ36_21875, CNQ36_23110; succinate dehydrogenase iron-sulfur subunit: CNQ36_03195, CNQ36_21870, CNQ36_23105; succinate dehydrogenase cytochrome b subunit: CNQ36_03205, sdhC (CNQ36_21885); succinate dehydrogenase membrane anchor subunit: CNQ36_21880.
Step 9: Fumarate <=> (S)-Malate. (S)-Malate <=> Fumarate + H2O (R01082, EC 4.2.1.2). Catalysed by fumarate hydratase, class I: CNQ36_22935; fumarate hydratase, class II: aspA (CNQ36_22890).
Step 10: (S)-Malate <=> Oxaloacetate. (S)-Malate + NAD+ <=> Oxaloacetate + NADH + H+ (R00342, EC 1.1.1.37). Catalysed by malate dehydrogenase: CNQ36_21735.

Tetrahydrofolate biosynthesis, GTP => THF (module M00126, complete in this genome):
Step 1: GTP <=> Formamidopyrimidine nucleoside triphosphate. GTP + H2O <=> Formamidopyrimidine nucleoside triphosphate (R00428, EC 3.5.4.16). Catalysed by GTP cyclohydrolase IA: folE (CNQ36_19430).
Step 2: Formamidopyrimidine nucleoside triphosphate <=> 2,5-Diaminopyrimidine nucleoside triphosphate. Formamidopyrimidine nucleoside triphosphate + H2O <=> 2,5-Diaminopyrimidine nucleoside triphosphate + Formate (R05046, EC 3.5.4.16). Catalysed by GTP cyclohydrolase IA: folE.
Step 3: 2,5-Diaminopyrimidine nucleoside triphosphate <=> 2,5-Diamino-6-(5'-triphosphoryl-3',4'-trihydroxy-2'-oxopentyl)-amino-4-oxopyrimidine (R05048, EC 3.5.4.16). Catalysed by GTP cyclohydrolase IA: folE.
Step 4: 2,5-Diamino-6-(5'-triphosphoryl-3',4'-trihydroxy-2'-oxopentyl)-amino-4-oxopyrimidine <=> 7,8-Dihydroneopterin 3'-triphosphate. 7,8-Dihydroneopterin 3'-triphosphate + H2O <=> 2,5-Diamino-6-(5'-triphosphoryl-3',4'-trihydroxy-2'-oxopentyl)-amino-4-oxopyrimidine (R04639, EC 3.5.4.16). Catalysed by GTP cyclohydrolase IA: folE.
Step 5: 7,8-Dihydroneopterin 3'-triphosphate <=> Dihydroneopterin phosphate. Reaction R04638.
Step 6: Dihydroneopterin phosphate <=> 7,8-Dihydroneopterin. Reaction R04621.
- Alternative to steps 5-6: 7,8-Dihydroneopterin 3'-triphosphate <=> 7,8-Dihydroneopterin. 7,8-Dihydroneopterin 3'-triphosphate + 3 H2O <=> 7,8-Dihydroneopterin + 3 Orthophosphate (R04620, EC 3.1.3.1). Catalysed by alkaline phosphatase D: CNQ36_05090, CNQ36_09170, CNQ36_11785, CNQ36_32460.
Step 7: 7,8-Dihydroneopterin <=> 6-(Hydroxymethyl)-7,8-dihydropterin. 7,8-Dihydroneopterin <=> Glycolaldehyde + 6-(Hydroxymethyl)-7,8-dihydropterin (R03504, EC 4.1.2.25). Catalysed by 7,8-dihydroneopterin aldolase/epimerase/oxygenase: folB (CNQ36_19445).
Step 8: 6-(Hydroxymethyl)-7,8-dihydropterin <=> 6-Hydroxymethyl-7,8-dihydropterin diphosphate. ATP + 6-(Hydroxymethyl)-7,8-dihydropterin <=> AMP + 6-Hydroxymethyl-7,8-dihydropterin diphosphate (R03503, EC 2.7.6.3). Catalysed by 2-amino-4-hydroxy-6-hydroxymethyldihydropteridine diphosphokinase: folK (CNQ36_19440).
Step 9: From the product of step 7: 6-(Hydroxymethyl)-7,8-dihydropterin <=> Dihydropteroate. 6-(Hydroxymethyl)-7,8-dihydropterin + 4-Aminobenzoate <=> Dihydropteroate + H2O (R03066, EC 2.5.1.15). Catalysed by dihydropteroate synthase: folP (CNQ36_19455), folP (CNQ36_23265).
Step 10: From the product of step 8: 6-Hydroxymethyl-7,8-dihydropterin diphosphate <=> Dihydropteroate. 6-Hydroxymethyl-7,8-dihydropterin diphosphate + 4-Aminobenzoate <=> Diphosphate + Dihydropteroate (R03067, EC 2.5.1.15). Catalysed by dihydropteroate synthase: folP.
Step 11: Dihydropteroate <=> Dihydrofolate. ATP + Dihydropteroate + L-Glutamate <=> ADP + Orthophosphate + Dihydrofolate (R02237, EC 6.3.2.12, 6.3.2.17). Catalysed by dihydrofolate synthase / folylpolyglutamate synthase: CNQ36_11895.
Step 12: Dihydrofolate <=> Tetrahydrofolate. Tetrahydrofolate + NAD+ <=> Dihydrofolate + NADH + H+ (R00936, EC 1.5.1.3). Catalysed by dihydrofolate reductase: CNQ36_33240. Alternatively: Tetrahydrofolate + NADP+ <=> Dihydrofolate + NADPH + H+ (R00939, EC 1.5.1.3). Catalysed by dihydrofolate reductase: CNQ36_33240.

Pentose phosphate pathway (Pentose phosphate cycle) (module M00004, complete in this genome):
Step 1: beta-D-Glucose 6-phosphate <=> D-Glucono-1,5-lactone 6-phosphate. beta-D-Glucose 6-phosphate + NADP+ <=> D-Glucono-1,5-lactone 6-phosphate + NADPH + H+ (R02736, EC 1.1.1.363, 1.1.1.49). Catalysed by glucose-6-phosphate 1-dehydrogenase: CNQ36_08415, CNQ36_30570. Alternatively: beta-D-Glucose 6-phosphate + NAD+ <=> D-Glucono-1,5-lactone 6-phosphate + NADH + H+ (R10907, EC 1.1.1.363). Catalysed by glucose-6-phosphate 1-dehydrogenase: CNQ36_08415, CNQ36_30570.
Step 2: D-Glucono-1,5-lactone 6-phosphate <=> 6-Phospho-D-gluconate. D-Glucono-1,5-lactone 6-phosphate + H2O <=> 6-Phospho-D-gluconate (R02035, EC 3.1.1.31). Catalysed by 6-phosphogluconolactonase: pgl (CNQ36_08425); 6-phosphogluconolactonase: CNQ36_02845.
Step 3: 6-Phospho-D-gluconate <=> D-Ribulose 5-phosphate. 6-Phospho-D-gluconate + NADP+ <=> D-Ribulose 5-phosphate + CO2 + NADPH + H+ (R01528, EC 1.1.1.44). Catalysed by 6-phosphogluconate dehydrogenase: CNQ36_03350, gnd (CNQ36_17495), gnd (CNQ36_30555). Alternatively: 6-Phospho-D-gluconate + NAD+ <=> D-Ribulose 5-phosphate + CO2 + NADH + H+ (R10221, EC 1.1.1.343). Catalysed by 6-phosphogluconate dehydrogenase: CNQ36_03350, gnd.
Step 4: D-Ribulose 5-phosphate <=> D-Xylulose 5-phosphate (R01529, EC 5.1.3.1). Catalysed by ribulose-phosphate 3-epimerase: rpe (CNQ36_05865).
Step 5: From the product of step 3: D-Ribulose 5-phosphate <=> D-Ribose 5-phosphate. D-Ribose 5-phosphate <=> D-Ribulose 5-phosphate (R01056, EC 5.3.1.6). Catalysed by ribose 5-phosphate isomerase B: CNQ36_04775, CNQ36_11975, CNQ36_25900.
Step 6: D-Ribose 5-phosphate + D-Xylulose 5-phosphate <=> Sedoheptulose 7-phosphate + D-Glyceraldehyde 3-phosphate. Sedoheptulose 7-phosphate + D-Glyceraldehyde 3-phosphate <=> D-Ribose 5-phosphate + D-Xylulose 5-phosphate (R01641, EC 2.2.1.1). Catalysed by transketolase: CNQ36_03920, CNQ36_03925, CNQ36_08405, CNQ36_27285.
Step 7: Sedoheptulose 7-phosphate + D-Glyceraldehyde 3-phosphate <=> D-Erythrose 4-phosphate + D-Fructose 6-phosphate (R08575, EC 2.2.1.2). Catalysed by transaldolase: tal (CNQ36_08410).
Step 8: D-Erythrose 4-phosphate + D-Xylulose 5-phosphate <=> D-Fructose 6-phosphate + D-Glyceraldehyde 3-phosphate. D-Fructose 6-phosphate + D-Glyceraldehyde 3-phosphate <=> D-Erythrose 4-phosphate + D-Xylulose 5-phosphate (R01067, EC 2.2.1.1). Catalysed by transketolase: CNQ36_03920, CNQ36_03925, CNQ36_08405, CNQ36_27285.
Step 9: D-Fructose 6-phosphate <=> alpha-D-Glucose 6-phosphate. alpha-D-Glucose 6-phosphate <=> D-Fructose 6-phosphate (R13199, EC 5.3.1.9). Catalysed by glucose-6-phosphate isomerase: CNQ36_08480, CNQ36_30560.
Step 10: alpha-D-Glucose 6-phosphate <=> beta-D-Glucose 6-phosphate (R02739, EC 5.3.1.9). Catalysed by glucose-6-phosphate isomerase: CNQ36_08480, CNQ36_30560.

Valine/isoleucine biosynthesis, pyruvate => valine / 2-oxobutanoate => isoleucine (module M00019, complete in this genome):
Step 1: Pyruvate <=> (S)-2-Acetolactate. (S)-2-Acetolactate + CO2 <=> 2 Pyruvate (R00226, EC 2.2.1.6). Catalysed by acetolactate synthase I/II/III large subunit: CNQ36_12570, CNQ36_27780; acetolactate synthase I/III small subunit: CNQ36_27785.
Step 2: (S)-2-Acetolactate <=> 3-Hydroxy-3-methyl-2-oxobutanoic acid (R05071, EC 1.1.1.86). Catalysed by ketol-acid reductoisomerase: CNQ36_27790.
Step 3: 3-Hydroxy-3-methyl-2-oxobutanoic acid => (R)-2,3-Dihydroxy-3-methylbutanoate. (R)-2,3-Dihydroxy-3-methylbutanoate + NADP+ <=> 3-Hydroxy-3-methyl-2-oxobutanoic acid + NADPH + H+ (R04440, EC 1.1.1.86). Catalysed by ketol-acid reductoisomerase: CNQ36_27790.
- Alternative to steps 2-3: (S)-2-Acetolactate => (R)-2,3-Dihydroxy-3-methylbutanoate. (R)-2,3-Dihydroxy-3-methylbutanoate + NADP+ <=> (S)-2-Acetolactate + NADPH + H+ (R04439, EC 1.1.1.86). Catalysed by ketol-acid reductoisomerase: CNQ36_27790.
Step 4: (R)-2,3-Dihydroxy-3-methylbutanoate <=> 3-Methyl-2-oxobutanoic acid. (R)-2,3-Dihydroxy-3-methylbutanoate <=> 3-Methyl-2-oxobutanoic acid + H2O (R04441, EC 4.2.1.9). Catalysed by dihydroxy-acid dehydratase: CNQ36_19675.
Step 5: 3-Methyl-2-oxobutanoic acid <=> L-Valine. L-Valine + 2-Oxoglutarate <=> 3-Methyl-2-oxobutanoic acid + L-Glutamate (R01214, EC 2.6.1.42). Catalysed by branched-chain amino acid aminotransferase: CNQ36_06260, CNQ36_27835.
Step 6: New starting compound: 2-Oxobutanoate <=> (S)-2-Aceto-2-hydroxybutanoate. Pyruvate + 2-Oxobutanoate <=> (S)-2-Aceto-2-hydroxybutanoate + CO2 (R08648, EC 2.2.1.6). Catalysed by acetolactate synthase I/II/III large subunit: CNQ36_12570, CNQ36_27780; acetolactate synthase I/III small subunit: CNQ36_27785.
Step 7: (S)-2-Aceto-2-hydroxybutanoate <=> (R)-3-Hydroxy-3-methyl-2-oxopentanoate (R05069, EC 1.1.1.86). Catalysed by ketol-acid reductoisomerase: CNQ36_27790.
Step 8: (R)-3-Hydroxy-3-methyl-2-oxopentanoate => (R)-2,3-Dihydroxy-3-methylpentanoate. (R)-2,3-Dihydroxy-3-methylpentanoate + NADP+ <=> (R)-3-Hydroxy-3-methyl-2-oxopentanoate + NADPH + H+ (R05068, EC 1.1.1.86). Catalysed by ketol-acid reductoisomerase: CNQ36_27790.
Step 9: (R)-2,3-Dihydroxy-3-methylpentanoate <=> (S)-3-Methyl-2-oxopentanoic acid. (R)-2,3-Dihydroxy-3-methylpentanoate <=> (S)-3-Methyl-2-oxopentanoic acid + H2O (R05070, EC 4.2.1.9). Catalysed by dihydroxy-acid dehydratase: CNQ36_19675.
Step 10: (S)-3-Methyl-2-oxopentanoic acid <=> L-Isoleucine. L-Isoleucine + 2-Oxoglutarate <=> (S)-3-Methyl-2-oxopentanoic acid + L-Glutamate (R02199, EC 2.6.1.42). Catalysed by branched-chain amino acid aminotransferase: CNQ36_06260, CNQ36_27835.

De novo purine biosynthesis, PRPP + glutamine => IMP (module M00048, complete in this genome):
Step 1: 5-Phospho-alpha-D-ribose 1-diphosphate + L-Glutamine <=> 5-Phosphoribosylamine. 5-Phosphoribosylamine + Diphosphate + L-Glutamate <=> L-Glutamine + 5-Phospho-alpha-D-ribose 1-diphosphate + H2O (R01072, EC 2.4.2.14). Catalysed by amidophosphoribosyltransferase: CNQ36_16505.
Step 2: 5-Phosphoribosylamine <=> 5'-Phosphoribosylglycinamide. ATP + 5-Phosphoribosylamine + Glycine <=> ADP + Orthophosphate + 5'-Phosphoribosylglycinamide (R04144, EC 6.3.4.13). Catalysed by phosphoribosylamine---glycine ligase: CNQ36_16590.
Step 3: 5'-Phosphoribosylglycinamide <=> 5'-Phosphoribosyl-N-formylglycinamide. 10-Formyltetrahydrofolate + 5'-Phosphoribosylglycinamide <=> Tetrahydrofolate + 5'-Phosphoribosyl-N-formylglycinamide (R04325, EC 2.1.2.2). Catalysed by phosphoribosylglycinamide formyltransferase 1: CNQ36_21700.
Step 4: 5'-Phosphoribosyl-N-formylglycinamide <=> 2-(Formamido)-N1-(5'-phosphoribosyl)acetamidine. ATP + 5'-Phosphoribosyl-N-formylglycinamide + L-Glutamine + H2O <=> ADP + Orthophosphate + 2-(Formamido)-N1-(5'-phosphoribosyl)acetamidine + L-Glutamate (R04463, EC 6.3.5.3). Catalysed by phosphoribosylformylglycinamidine synthase subunit PurS: CNQ36_16530; phosphoribosylformylglycinamidine synthase subunit PurQ / glutaminase: CNQ36_16525; phosphoribosylformylglycinamidine synthase subunit PurL: CNQ36_16520.
Step 5: 2-(Formamido)-N1-(5'-phosphoribosyl)acetamidine <=> Aminoimidazole ribotide. ATP + 2-(Formamido)-N1-(5'-phosphoribosyl)acetamidine <=> ADP + Orthophosphate + Aminoimidazole ribotide (R04208, EC 6.3.3.1). Catalysed by phosphoribosylformylglycinamidine cyclo-ligase: CNQ36_16500.
Step 6: Aminoimidazole ribotide <=> 5-Carboxyamino-1-(5-phospho-D-ribosyl)imidazole. ATP + Aminoimidazole ribotide + HCO3- <=> ADP + Orthophosphate + 5-Carboxyamino-1-(5-phospho-D-ribosyl)imidazole (R07404, EC 6.3.4.18). Catalysed by 5-(carboxyamino)imidazole ribonucleotide synthase: CNQ36_13980.
Step 7: 5-Carboxyamino-1-(5-phospho-D-ribosyl)imidazole <=> 1-(5-Phospho-D-ribosyl)-5-amino-4-imidazolecarboxylate (R07405, EC 5.4.99.18). Catalysed by 5-(carboxyamino)imidazole ribonucleotide mutase: purE (CNQ36_13975).
Step 8: 1-(5-Phospho-D-ribosyl)-5-amino-4-imidazolecarboxylate <=> 1-(5'-Phosphoribosyl)-5-amino-4-(N-succinocarboxamide)-imidazole. ATP + 1-(5-Phospho-D-ribosyl)-5-amino-4-imidazolecarboxylate + L-Aspartate <=> ADP + Orthophosphate + 1-(5'-Phosphoribosyl)-5-amino-4-(N-succinocarboxamide)-imidazole (R04591, EC 6.3.2.6). Catalysed by phosphoribosylaminoimidazole-succinocarboxamide synthase: CNQ36_16575.
Step 9: 1-(5'-Phosphoribosyl)-5-amino-4-(N-succinocarboxamide)-imidazole <=> 1-(5'-Phosphoribosyl)-5-amino-4-imidazolecarboxamide. 1-(5'-Phosphoribosyl)-5-amino-4-(N-succinocarboxamide)-imidazole <=> Fumarate + 1-(5'-Phosphoribosyl)-5-amino-4-imidazolecarboxamide (R04559, EC 4.3.2.2). Catalysed by adenylosuccinate lyase: CNQ36_05030.
Step 10: 1-(5'-Phosphoribosyl)-5-amino-4-imidazolecarboxamide <=> 1-(5'-Phosphoribosyl)-5-formamido-4-imidazolecarboxamide. 10-Formyltetrahydrofolate + 1-(5'-Phosphoribosyl)-5-amino-4-imidazolecarboxamide <=> Tetrahydrofolate + 1-(5'-Phosphoribosyl)-5-formamido-4-imidazolecarboxamide (R04560, EC 2.1.2.3). Catalysed by phosphoribosylaminoimidazolecarboxamide formyltransferase / IMP cyclohydrolase: purH (CNQ36_21705).
Step 11: 1-(5'-Phosphoribosyl)-5-formamido-4-imidazolecarboxamide <=> IMP. IMP + H2O <=> 1-(5'-Phosphoribosyl)-5-formamido-4-imidazolecarboxamide (R01127, EC 3.5.4.10). Catalysed by phosphoribosylaminoimidazolecarboxamide formyltransferase / IMP cyclohydrolase: purH.

Glycolysis (Embden-Meyerhof pathway), glucose => pyruvate (module M00001, complete in this genome):
Step 1: alpha-D-Glucose <=> alpha-D-Glucose 6-phosphate. ATP + alpha-D-Glucose <=> ADP + alpha-D-Glucose 6-phosphate (R01786, EC 2.7.1.2). Catalysed by glucokinase: CNQ36_04225, CNQ36_09480, CNQ36_15625, CNQ36_26770, CNQ36_27075. Alternatively: Polyphosphate + alpha-D-Glucose <=> Polyphosphate + alpha-D-Glucose 6-phosphate (R02189, EC 2.7.1.63). Catalysed by polyphosphate glucokinase: CNQ36_22980.
Step 2: alpha-D-Glucose 6-phosphate <=> D-Fructose 6-phosphate. Reaction R13199 (CNQ36_08480, CNQ36_30560), as in step 9 of module M00004.
Step 3: D-Fructose 6-phosphate <=> D-Fructose 1,6-bisphosphate. ATP + D-Fructose 6-phosphate <=> ADP + D-Fructose 1,6-bisphosphate (R00756, EC 2.7.1.11). Catalysed by ATP-dependent phosphofructokinase / diphosphate-dependent phosphofructokinase: CNQ36_04715, CNQ36_24730.
Step 4: D-Fructose 1,6-bisphosphate <=> Glycerone phosphate + D-Glyceraldehyde 3-phosphate (R01068, EC 4.1.2.13). Catalysed by fructose-bisphosphate aldolase, class II: CNQ36_03960, CNQ36_18625.
Step 5: Glycerone phosphate <=> D-Glyceraldehyde 3-phosphate. D-Glyceraldehyde 3-phosphate <=> Glycerone phosphate (R01015, EC 5.3.1.1). Catalysed by triosephosphate isomerase (TIM): CNQ36_08495, CNQ36_25905.
Step 6: D-Glyceraldehyde 3-phosphate <=> 3-Phospho-D-glyceroyl phosphate. D-Glyceraldehyde 3-phosphate + Orthophosphate + NAD+ <=> 3-Phospho-D-glyceroyl phosphate + NADH + H+ (R01061, EC 1.2.1.12). Catalysed by glyceraldehyde 3-phosphate dehydrogenase (phosphorylating): gap (CNQ36_08505), CNQ36_31235, gap (CNQ36_33535).
Step 7: 3-Phospho-D-glyceroyl phosphate <=> 3-Phospho-D-glycerate. ATP + 3-Phospho-D-glycerate <=> ADP + 3-Phospho-D-glyceroyl phosphate (R01512, EC 2.7.2.3). Catalysed by phosphoglycerate kinase: pgk (CNQ36_08500).
Step 8: 3-Phospho-D-glycerate <=> 2-Phospho-D-glycerate. 2-Phospho-D-glycerate <=> 3-Phospho-D-glycerate (R01518, EC 5.4.2.11). Catalysed by 2,3-bisphosphoglycerate-dependent phosphoglycerate mutase: CNQ36_15795.
Step 9: 2-Phospho-D-glycerate <=> Phosphoenolpyruvate. 2-Phospho-D-glycerate <=> Phosphoenolpyruvate + H2O (R00658, EC 4.2.1.11). Catalysed by enolase 1/2/3: CNQ36_14145.
Step 10: Phosphoenolpyruvate <=> Pyruvate. ATP + Pyruvate <=> ADP + Phosphoenolpyruvate (R00200, EC 2.7.1.40). Catalysed by pyruvate kinase: pyk (CNQ36_08900), pyk (CNQ36_24715).

Heme biosynthesis, plants and bacteria, glutamate => heme (module M00121, complete in this genome):
Step 1: L-Glutamate <=> L-Glutamyl-tRNA(Glu). tRNA(Glu) + L-Glutamate + ATP <=> L-Glutamyl-tRNA(Glu) + Diphosphate + AMP (R05578, EC 6.1.1.17). Catalysed by glutamyl-tRNA synthetase: CNQ36_27925.
Step 2: L-Glutamyl-tRNA(Glu) <=> (S)-4-Amino-5-oxopentanoate. L-Glutamyl-tRNA(Glu) + NADPH + H+ <=> (S)-4-Amino-5-oxopentanoate + tRNA(Glu) + NADP+ (R04109, EC 1.2.1.70). Catalysed by glutamyl-tRNA reductase: CNQ36_19815.
Step 3: (S)-4-Amino-5-oxopentanoate <=> 5-Aminolevulinate. 5-Aminolevulinate <=> (S)-4-Amino-5-oxopentanoate (R02272, EC 5.4.3.8). Catalysed by glutamate-1-semialdehyde 2,1-aminomutase: hemL (CNQ36_20070), CNQ36_29555.
Step 4: 5-Aminolevulinate <=> Porphobilinogen. 2 5-Aminolevulinate <=> Porphobilinogen + 2 H2O (R00036, EC 4.2.1.24). Catalysed by porphobilinogen synthase: CNQ36_19890.
Step 5: Porphobilinogen <=> Hydroxymethylbilane. 4 Porphobilinogen + H2O <=> Hydroxymethylbilane + 4 Ammonia (R00084, EC 2.5.1.61). Catalysed by hydroxymethylbilane synthase: CNQ36_19820, hemC (CNQ36_32290).
Step 6: Hydroxymethylbilane <=> Uroporphyrinogen III. Hydroxymethylbilane <=> Uroporphyrinogen III + H2O (R03165, EC 4.2.1.75). Catalysed by uroporphyrinogen-III synthase: CNQ36_13420; uroporphyrinogen III methyltransferase / synthase: CNQ36_19825.
Step 7: Uroporphyrinogen III <=> Coproporphyrinogen III. Uroporphyrinogen III <=> Coproporphyrinogen III + 4 CO2 (R03197, EC 4.1.1.37). Catalysed by uroporphyrinogen decarboxylase: CNQ36_25550.
Step 8: Coproporphyrinogen III <=> Protoporphyrinogen IX. Coproporphyrinogen III + 2 S-Adenosyl-L-methionine <=> Protoporphyrinogen IX + 2 CO2 + 2 L-Methionine + 2 5'-Deoxyadenosine (R06895, EC 1.3.98.3). Catalysed by oxygen-independent coproporphyrinogen III oxidase: CNQ36_32645.
Step 9: Protoporphyrinogen IX <=> Protoporphyrin. Protoporphyrinogen IX + 3 Oxygen <=> Protoporphyrin + 3 Hydrogen peroxide (R03222, EC 1.3.3.4). Catalysed by protoporphyrinogen/coproporphyrinogen III oxidase: hemG (CNQ36_25715). Alternatively: Protoporphyrinogen IX + 3 Quinone <=> Protoporphyrin + 3 Hydroquinone (R09489, EC 1.3.5.3). Catalysed by menaquinone-dependent protoporphyrinogen oxidase: CNQ36_31575, CNQ36_33480.
Step 10: Protoporphyrin <=> Heme. Protoporphyrin + Fe2+ <=> Heme + 2 H+ (R00310, EC 4.98.1.1). Catalysed by protoporphyrin/coproporphyrin ferrochelatase: CNQ36_29235.

Histidine biosynthesis, PRPP => histidine (module M00026, complete in this genome):
Step 1: 5-Phospho-alpha-D-ribose 1-diphosphate <=> 1-(5-Phospho-D-ribosyl)-ATP. 1-(5-Phospho-D-ribosyl)-ATP + Diphosphate <=> ATP + 5-Phospho-alpha-D-ribose 1-diphosphate (R01071, EC 2.4.2.17). Catalysed by ATP phosphoribosyltransferase: CNQ36_05760.
Step 2: 1-(5-Phospho-D-ribosyl)-ATP <=> Phosphoribosyl-AMP. 1-(5-Phospho-D-ribosyl)-ATP + H2O <=> Phosphoribosyl-AMP + Diphosphate (R04035, EC 3.6.1.31). Catalysed by phosphoribosyl-ATP pyrophosphohydrolase: CNQ36_05765.
Step 3: Phosphoribosyl-AMP <=> 5-(5-Phospho-D-ribosylaminoformimino)-1-(5-phosphoribosyl)-imidazole-4-carboxamide. Phosphoribosyl-AMP + H2O <=> 5-(5-Phospho-D-ribosylaminoformimino)-1-(5-phosphoribosyl)-imidazole-4-carboxamide (R04037, EC 3.5.4.19). Catalysed by phosphoribosyl-AMP cyclohydrolase: CNQ36_09045.
